One subsystem of 1419876.0 (lanl/friendlyNets), a genome-scale metabolic model of Blastomonas sp. CACIA14H2: 12 reactions and 13 genes.
The model file names no subsystems; reactions are grouped by the subsystem or pathway that their identifiers have in BiGG, VMH, KEGG or MetaCyc, so a group may be only a fragment of its pathway.

1. Pyruvate:carbon-dioxide ligase (ADP-forming), EC 6.4.1.1
   ATP + Pyruvate + H2CO3 -> ADP + Phosphate + Oxaloacetate + H+  (cytosol)
   Genes: ESZ86736.1 or ESZ87829.1

2. (S)-malate:NAD+ oxidoreductase, EC 1.1.1.299, 1.1.1.37
   L-Malate + NAD <-> NADH + Oxaloacetate + H+  (cytosol)
   Genes: ESZ85632.1

3. acetyl-CoA:oxaloacetate C-acetyltransferase (thioester-hydrolysing), EC 2.3.3.1, 2.3.3.16, 2.3.3.3
   H2O + Acetyl-CoA + Oxaloacetate -> CoA + H+ + Citrate  (cytosol)
   Genes: ESZ88152.1 or ESZ88422.1

4. citrate hydro-lyase (cis-aconitate-forming), EC 4.2.1.3, 4.2.1.4
   Citrate <-> H2O + cis-Aconitate  (cytosol)
   Genes: ESZ87018.1

5. isocitrate hydro-lyase (cis-aconitate-forming), EC 4.2.1.3
   Isocitrate <-> cis-Aconitate + H2O  (cytosol)
   Genes: ESZ87018.1

6. Succinate:CoA ligase (ADP-forming), EC 6.2.1.5
   ATP + CoA + Succinate -> ADP + Phosphate + Succinyl-CoA  (cytosol)
   Genes: ESZ85633.1 and ESZ88470.1

7. succinyl-CoA:enzyme N6-(dihydrolipoyl)lysine S-succinyltransferase, EC 2.3.1.61
   Succinyl-CoA + Dihydrolipoamide <-> CoA + S-Succinyldihydrolipoamide  (cytosol)
   Genes: ESZ85841.1

8. 3-Carboxy-1-hydroxypropyl-ThPP:lipoamde, EC 1.2.4.2
   3-Carboxy-1-hydroxypropyl-ThPP + Lipoamide <-> S-Succinyldihydrolipoamide + TPP  (cytosol)
   Genes: ESZ85840.1

9. 2-Oxoglutarate:Thiamin diphosphate 2-oxidoreductase(decarboxylating, EC 1.2.4.2
   2-Oxoglutarate + TPP + H+ -> CO2 + 3-Carboxy-1-hydroxypropyl-ThPP  (cytosol)
   Genes: ESZ85840.1

10. (S)-malate hydro-lyase (fumarate-forming), EC 4.2.1.2
   L-Malate <-> H2O + Fumarate  (cytosol)
   Genes: ESZ87869.1 or ESZ85771.1

11. Isocitrate:NADP+ oxidoreductase (decarboxylating), EC 1.1.1.42
   NADP + Isocitrate <-> NADPH + H+ + Oxalosuccinate  (cytosol)
   Genes: ESZ88160.1

12. oxalosuccinate carboxy-lyase (2-oxoglutarate-forming), EC 1.1.1.42, 4.1.1.-
   Oxalosuccinate + H+ -> 2-Oxoglutarate + CO2  (cytosol)
   Genes: ESZ88160.1

Subsystem: Citrate cycle (TCA cycle)